One subsystem of AGORA2 Enterococcus faecium EnGen0319, a genome-scale metabolic model of Enterococcus faecium EnGen0319, version 2.01: 4 reactions and 11 genes.

1. Cystathionine Gamma-Lyase, EC 4.4.1.1
   H2O + selenomethionine <-> 2-Oxobutanoate + Methaneselenol + Ammonium  (cytosol)
   Genes: 1158649.3.493.peg

2. Se-Adenosylselenohomocysteine Hydrolase, EC 3.3.1.1
   H2O + Se-Adenosylselenohomocysteine -> Adenosine + Selenohomocysteine  (cytosol)
   Genes: UKK_RS16315 or WP_002291217.1 or E6A31_RS06975 or WP_002286292.1 or UKK_RS06465 or E6A31_RS02235

3. Selanocystathionine Beta-Synthase, EC 4.2.1.22
   Selenohomocysteine + L-serine -> H2O + Selenocystathionine  (cytosol)
   Genes: UKK_RS06270

4. selenocysteine synthase, EC 2.9.1.1
   Selenophosphate + L-Seryl-tRNA(Sec) -> H+ + phosphate + L-Selenocysteinyl-tRNA(Sec)  (cytosol)
   Genes: UKK_RS14270 or UKK_RS18550 or WP_002296442.1

Subsystem: Selenoamino acid metabolism